# Styrene degradation - Burkholderia pseudomallei A79A
KEGG pathway bpso00643
Organism: Burkholderia pseudomallei A79A (Prokaryotes > Bacteria > Betaproteobacteria > Burkholderia)
Genes are placed on KEGG's reference pathway by orthology. The organism may not use every step.
Class: Metabolism > Xenobiotics biodegradation and metabolism

## Reactions
- Homogentisate => 4-Maleylacetoacetate. Homogentisate + Oxygen <=> 4-Maleylacetoacetate (R02519, EC 1.13.11.5). Catalysed by homogentisate 1,2-dioxygenase: hmgA (X996_1419).
- 4-Maleylacetoacetate <=> 4-Fumarylacetoacetate (R03181, EC 5.2.1.2). Catalysed by maleylacetoacetate isomerase: maiA (X996_161).
- 4-Fumarylacetoacetate => Fumarate + Acetoacetate. Acetoacetate + Fumarate <=> 4-Fumarylacetoacetate + H2O (R01364, EC 3.7.1.2). Catalysed by fumarylacetoacetase: fahA (X996_1420); fumarylacetoacetate (FAA) hydrolase: X996_288.
- Acrylamide => Acrylic acid. Acrylic acid + Ammonia <=> Acrylamide + H2O (R05551, EC 3.5.1.4). Catalysed by amidase: X996_3034, X996_4147, X996_5188, X996_827.
- Phenylacetaldehyde => Phenylacetic acid. Phenylacetaldehyde + NAD+ + H2O <=> Phenylacetic acid + NADH + H+ (R02536, EC 1.2.1.39). Catalysed by phenylacetaldehyde dehydrogenase: feaB (X996_4104), X996_627.
- 2-Phenylacetamide => Phenylacetic acid. 2-Phenylacetamide + H2O <=> Phenylacetic acid + Ammonia (R02540, EC 3.5.1.4). Catalysed by amidase: X996_3034, X996_4147, X996_5188, X996_827.

## Compounds on the reference map, across all species
Fumarate; Acetoacetate; (S)-Lactate; Acrylic acid; Homogentisate; 2-Hydroxy-2,4-pentadienoate; Phenylacetaldehyde; Lactoyl-CoA; Propenoyl-CoA; 4-Maleylacetoacetate; 4-Fumarylacetoacetate; Acrylamide; Acrylonitrile; 2-Phenylacetamide; 3-Hydroxyphenylacetate; 2-Hydroxyphenylacetate; Styrene; Styrene-cis-2,3-dihydrodiol; 3-Vinylcatechol; Phenylacetic acid; 2-Hydroxy-6-oxoocta-2,4,7-trienoate; Phenylacetonitrile; (Z)-Phenylacetaldehyde oxime; (S)-2-Phenyloxirane

## Related pathways
- Citrate cycle (TCA cycle); Phenylalanine metabolism; Benzoate degradation; Pyruvate metabolism; Propanoate metabolism
